Exchange and demand reactions in Lactobacillus delbrueckii subsp. bulgaricus
Subsystem of Lactobacillus delbrueckii subsp. bulgaricus CNCM I-1519 (Tjmoutinho/Lactobacillus), a genome-scale metabolic model of Lactobacillus delbrueckii subsp. bulgaricus. It holds 91 reactions.

Boundary reactions, extracellular, both ways: L-methionine R-oxide; Pb; Glycine; H+; L-alanylglycine; ala-L-Thr-L; ala-L-glu-L; Salicin; Cd2+; GLUM; D-Fructose; H2O; Cu2+; D-Mannitol; Cys-Gly; NH3; L-Arginine; Ornithine; Maltose; Glycerol; Gly-Met; Phosphate; L-Methionine; Zn2+; ala-L-asp-L; Sucrose; Dulcose; Gly-Phe; D-Serine; L-Serine; D-Methionine; N-Acetyl-D-glucosamine; Butyro-betaine; Gly-Cys; Ursin; XAN; Gly-Gln; Riboflavin; Sorbitol; D-Alanine; Mg; D-Mannose; BET; Gly-Tyr; fe3; Na+; Co2+; ARSENOBETAINE; L-Methionine S-oxide; Hg2+; Ala-Leu; gly-asp-L; D-Glucose; TRHL; HYXN; crotonobetaine; gly-pro-L; Gly-Leu; BIOT; O2; gly-glu-L; Ala-Gln; Uracil; L-Glutamine; met-L-ala-L; gly-asn-L; K+; Ala-His; Thiamin; CELB; CO2; Cl-; L-Valine; Menaquinone 7; Sulfate; ocdca; L-Tryptophan; Putrescine; Guanosine; Spermidine; Heme; meso-2,6-Diaminopimelate; Folate; NADP; L-Isoleucine; Dephospho-CoA; Ca2+; CoA; L-Lysine; Mn2+.

Boundary reactions, cytosol, both ways: Biomass.